Valine, leucine and isoleucine degradation - Sphingomonas sp. LK11
KEGG pathway splk00280
Organism: Sphingomonas sp. LK11 (Prokaryotes > Bacteria > Alphaproteobacteria > Sphingomonas)
Projected from a reference pathway through KEGG orthologs, so not all of it need apply to this organism.
Class: Metabolism > Amino acid metabolism

Leucine degradation, leucine => acetoacetate + acetyl-CoA (module M00036, partly present):
Step 1: L-Leucine <=> 4-Methyl-2-oxopentanoate. L-Leucine + 2-Oxoglutarate <=> 4-Methyl-2-oxopentanoate + L-Glutamate (R01090, EC 2.6.1.42). Catalysed by branched-chain amino acid aminotransferase: AV944_08410.
Step 2: 4-Methyl-2-oxopentanoate + Enzyme N6-(lipoyl)lysine => [Dihydrolipoyllysine-residue (2-methylpropanoyl)transferase] S-(3-methylbutanoyl)dihydrolipoyllysine. 4-Methyl-2-oxopentanoate + Thiamin diphosphate <=> 3-Methyl-1-hydroxybutyl-ThPP + CO2 (R07601, EC 1.2.4.4). Catalysed by 2-oxoisovalerate dehydrogenase E1 component subunit alpha: AV944_00685; 2-oxoisovalerate dehydrogenase E1 component subunit beta: AV944_00680. Then: 3-Methyl-1-hydroxybutyl-ThPP + Enzyme N6-(lipoyl)lysine <=> [Dihydrolipoyllysine-residue (2-methylpropanoyl)transferase] S-(3-methylbutanoyl)dihydrolipoyllysine + Thiamin diphosphate (R07602, EC 1.2.4.4). Catalysed by 2-oxoisovalerate dehydrogenase E1 component subunit alpha: AV944_00685; 2-oxoisovalerate dehydrogenase E1 component subunit beta: AV944_00680.
Step 3: [Dihydrolipoyllysine-residue (2-methylpropanoyl)transferase] S-(3-methylbutanoyl)dihydrolipoyllysine => 3-Methylbutanoyl-CoA + Enzyme N6-(dihydrolipoyl)lysine. 3-Methylbutanoyl-CoA + Enzyme N6-(dihydrolipoyl)lysine <=> CoA + [Dihydrolipoyllysine-residue (2-methylpropanoyl)transferase] S-(3-methylbutanoyl)dihydrolipoyllysine (R04097, EC 2.3.1.168). Catalysed by 2-oxoisovalerate dehydrogenase E2 component (dihydrolipoyl transacylase): AV944_00675.
Step 4: Enzyme N6-(dihydrolipoyl)lysine => Enzyme N6-(lipoyl)lysine. Enzyme N6-(dihydrolipoyl)lysine + NAD+ <=> Enzyme N6-(lipoyl)lysine + NADH + H+ (R07618, EC 1.8.1.4). Catalysed by dihydrolipoyl dehydrogenase: AV944_14555, AV944_16195.
Step 5: From the product of step 3: 3-Methylbutanoyl-CoA => 3-Methylcrotonyl-CoA. 3-Methylbutanoyl-CoA + FAD <=> 3-Methylcrotonyl-CoA + FADH2 (R04095, EC 1.3.8.4). Catalysed by isovaleryl-CoA dehydrogenase: AV944_14815.
Step 6: 3-Methylcrotonyl-CoA => 3-Methylglutaconyl-CoA. ATP + 3-Methylcrotonyl-CoA + HCO3- <=> ADP + Orthophosphate + 3-Methylglutaconyl-CoA (R04138, EC 6.4.1.4). Catalysed by 3-methylcrotonyl-CoA carboxylase alpha subunit: AV944_14800; 3-methylcrotonyl-CoA carboxylase beta subunit: AV944_14810.
Step 7: 3-Methylglutaconyl-CoA <=> (S)-3-Hydroxy-3-methylglutaryl-CoA. Reaction R02085. No gene is listed for this step.
Step 8: (S)-3-Hydroxy-3-methylglutaryl-CoA => Acetoacetate. Reaction R01360. No gene is listed for this step.

Propanoyl-CoA metabolism, propanoyl-CoA => succinyl-CoA (module M00741, partly present):
Step 1: Propanoyl-CoA => (S)-Methylmalonyl-CoA. ATP + Propanoyl-CoA + HCO3- <=> ADP + Orthophosphate + (S)-Methylmalonyl-CoA (R01859, EC 6.4.1.3). Catalysed by propionyl-CoA carboxylase beta subunit: AV944_17325.
Step 2: (S)-Methylmalonyl-CoA <=> (R)-Methylmalonyl-CoA. (R)-Methylmalonyl-CoA <=> (S)-Methylmalonyl-CoA (R02765, EC 5.1.99.1). Catalysed by methylmalonyl-CoA/ethylmalonyl-CoA epimerase: AV944_17320.
Step 3: (R)-Methylmalonyl-CoA <=> Succinyl-CoA (R00833, EC 5.4.99.2). Catalysed by methylmalonyl-CoA mutase: AV944_17310.

Further reactions:
  L-Leucine <=> 4-Methyl-2-oxopentanoate. L-Leucine + H2O + NAD+ <=> 4-Methyl-2-oxopentanoate + Ammonia + NADH + H+ (R01088, EC 1.4.1.9). Catalysed by leucine dehydrogenase: AV944_16480, AV944_05985.
  3-Methyl-2-oxobutanoic acid + Thiamin diphosphate => 2-Methyl-1-hydroxypropyl-ThPP. 3-Methyl-2-oxobutanoic acid + Thiamin diphosphate <=> 2-Methyl-1-hydroxypropyl-ThPP + CO2 (R07599, EC 1.2.4.4). Catalysed by 2-oxoisovalerate dehydrogenase E1 component subunit alpha: AV944_00685; 2-oxoisovalerate dehydrogenase E1 component subunit beta: AV944_00680.
  2-Methyl-1-hydroxypropyl-ThPP + Enzyme N6-(lipoyl)lysine <=> [Dihydrolipoyllysine-residue (2-methylpropanoyl)transferase] S-(2-methylpropanoyl)dihydrolipoyllysine + Thiamin diphosphate (R07600, EC 1.2.4.4). Catalysed by 2-oxoisovalerate dehydrogenase E1 component subunit alpha: AV944_00685; 2-oxoisovalerate dehydrogenase E1 component subunit beta: AV944_00680.
  (S)-3-Methyl-2-oxopentanoic acid + Thiamin diphosphate => 2-Methyl-1-hydroxybutyl-ThPP. (S)-3-Methyl-2-oxopentanoic acid + Thiamin diphosphate <=> 2-Methyl-1-hydroxybutyl-ThPP + CO2 (R07603, EC 1.2.4.4). Catalysed by 2-oxoisovalerate dehydrogenase E1 component subunit alpha: AV944_00685; 2-oxoisovalerate dehydrogenase E1 component subunit beta: AV944_00680.
  Enzyme N6-(lipoyl)lysine + 2-Methyl-1-hydroxybutyl-ThPP => [Dihydrolipoyllysine-residue (2-methylpropanoyl)transferase] S-(2-methylbutanoyl)dihydrolipoyllysine + Thiamin diphosphate. 2-Methyl-1-hydroxybutyl-ThPP + Enzyme N6-(lipoyl)lysine <=> [Dihydrolipoyllysine-residue (2-methylpropanoyl)transferase] S-(2-methylbutanoyl)dihydrolipoyllysine + Thiamin diphosphate (R07604, EC 1.2.4.4). Catalysed by 2-oxoisovalerate dehydrogenase E1 component subunit alpha: AV944_00685; 2-oxoisovalerate dehydrogenase E1 component subunit beta: AV944_00680.
  [Dihydrolipoyllysine-residue (2-methylpropanoyl)transferase] S-(2-methylbutanoyl)dihydrolipoyllysine => (S)-2-Methylbutanoyl-CoA + Enzyme N6-(dihydrolipoyl)lysine. (S)-2-Methylbutanoyl-CoA + Enzyme N6-(dihydrolipoyl)lysine <=> CoA + [Dihydrolipoyllysine-residue (2-methylpropanoyl)transferase] S-(2-methylbutanoyl)dihydrolipoyllysine (R03174, EC 2.3.1.168). Catalysed by 2-oxoisovalerate dehydrogenase E2 component (dihydrolipoyl transacylase): AV944_00675.
  2-Methylbut-2-enoyl-CoA => (2S,3S)-3-Hydroxy-2-methylbutanoyl-CoA. (2S,3S)-3-Hydroxy-2-methylbutanoyl-CoA <=> 2-Methylbut-2-enoyl-CoA + H2O (R04204, EC 4.2.1.17). Catalysed by enoyl-CoA hydratase: AV944_16605.
  2-Methylacetoacetyl-CoA => Propanoyl-CoA + Acetyl-CoA. Propanoyl-CoA + Acetyl-CoA <=> CoA + 2-Methylacetoacetyl-CoA (R00927, EC 2.3.1.16). Catalysed by acetyl-CoA acyltransferase: AV944_13375.
  Acetyl-CoA <=> Acetoacetyl-CoA. 2 Acetyl-CoA <=> CoA + Acetoacetyl-CoA (R00238, EC 2.3.1.16, 2.3.1.9). Catalysed by acetyl-CoA C-acetyltransferase: AV944_16585, AV944_05640; acetyl-CoA acyltransferase: AV944_13375.
  [Dihydrolipoyllysine-residue (2-methylpropanoyl)transferase] S-(2-methylpropanoyl)dihydrolipoyllysine => 2-Methylpropanoyl-CoA + Enzyme N6-(dihydrolipoyl)lysine. 2-Methylpropanoyl-CoA + Enzyme N6-(dihydrolipoyl)lysine <=> CoA + [Dihydrolipoyllysine-residue (2-methylpropanoyl)transferase] S-(2-methylpropanoyl)dihydrolipoyllysine (R02662, EC 2.3.1.168). Catalysed by 2-oxoisovalerate dehydrogenase E2 component (dihydrolipoyl transacylase): AV944_00675.
  2-Methylprop-2-enoyl-CoA => (S)-3-Hydroxyisobutyryl-CoA. 2-Methylprop-2-enoyl-CoA + H2O <=> (S)-3-Hydroxyisobutyryl-CoA (R04224, EC 4.2.1.17). Catalysed by enoyl-CoA hydratase: AV944_16605.
  (S)-3-Hydroxyisobutyrate <=> (S)-Methylmalonate semialdehyde. (S)-3-Hydroxyisobutyrate + NAD+ <=> (S)-Methylmalonate semialdehyde + NADH + H+ (R05066, EC 1.1.1.31). Catalysed by 3-hydroxyisobutyrate dehydrogenase: AV944_16600, AV944_09455.
  3-Methylcrotonyl-CoA <=> 3-Hydroxyisovaleryl-CoA. 3-Hydroxyisovaleryl-CoA <=> 3-Methylcrotonyl-CoA + H2O (R04137, EC 4.2.1.17). Catalysed by enoyl-CoA hydratase: AV944_16605.
  Acetoacetate <=> Acetoacetyl-CoA. Succinyl-CoA + Acetoacetate <=> Succinate + Acetoacetyl-CoA (R00410, EC 2.8.3.5). Catalysed by 3-oxoacid CoA-transferase subunit A: AV944_07495; 3-oxoacid CoA-transferase subunit B: AV944_07505.
  L-Valine <=> 3-Methyl-2-oxobutanoic acid. L-Valine + 2-Oxoglutarate <=> 3-Methyl-2-oxobutanoic acid + L-Glutamate (R01214, EC 2.6.1.42). Catalysed by branched-chain amino acid aminotransferase: AV944_08410.
  L-Valine <=> 3-Methyl-2-oxobutanoic acid. L-Valine + H2O + NAD+ <=> 3-Methyl-2-oxobutanoic acid + Ammonia + NADH + H+ (R01434, EC 1.4.1.9). Catalysed by leucine dehydrogenase: AV944_16480, AV944_05985.
  2-Methyl-3-oxopropanoate => Propanoyl-CoA. 2-Methyl-3-oxopropanoate + CoA + NAD+ <=> Propanoyl-CoA + CO2 + NADH + H+ (R00922, EC 1.2.1.27). Catalysed by malonate-semialdehyde dehydrogenase (acetylating) / methylmalonate-semialdehyde dehydrogenase: AV944_16620.
  L-Isoleucine <=> (S)-3-Methyl-2-oxopentanoic acid. L-Isoleucine + 2-Oxoglutarate <=> (S)-3-Methyl-2-oxopentanoic acid + L-Glutamate (R02199, EC 2.6.1.42). Catalysed by branched-chain amino acid aminotransferase: AV944_08410.
